Pathway: Peptidoglycan biosynthesis - Arthrobacter sp. TES
KEGG pathway artt00550
Organism: Arthrobacter sp. TES (Prokaryotes > Bacteria > Actinomycetota > Arthrobacter)
Genes are placed on KEGG's reference pathway by orthology. The organism may not use every step.
Only part of this genome's gene assignments is listed here.
Class: Metabolism > Glycan biosynthesis and metabolism

Peptidoglycan is a macromolecule made of long aminosugar strands cross-linked by short peptides. It forms the cell wall in bacteria surrounding the cytoplasmic membrane. The glycan strands are typically comprised of repeating N-acetylglucosamine (GlcNAc) and N-acetylmuramic acid (MurNAc) disaccharides. Each MurNAc is linked to a peptide of three to five amino acid residues. Disaccharide subunits are first assembled on the cytoplasmic side of the bacterial membrane on a polyisoprenoid anchor (lipid I and II). Polymerization of disaccharide subunits by transglycosylases and cross-linking of glycan strands by transpeptidases occur on the other side of the membrane. Bacterial cell wall biosynthesis inhibitors form a major class of antibiotics.

Reactions:
- UDP-N-acetyl-alpha-D-glucosamine => UDP-N-acetyl-3-(1-carboxyvinyl)-D-glucosamine. Phosphoenolpyruvate + UDP-N-acetyl-alpha-D-glucosamine <=> UDP-N-acetyl-3-(1-carboxyvinyl)-D-glucosamine + Orthophosphate (R00660, EC 2.5.1.7). Catalysed by UDP-N-acetylglucosamine 1-carboxyvinyltransferase: murA (IG195_15565).
- MurAc(oyl-L-Ala-D-gamma-Glu-L-Lys-D-Ala-D-Ala)-diphospho-undecaprenol => Undecaprenyl-diphospho-N-acetylmuramoyl-(N-acetylglucosamine)-L-alanyl-gamma-D-glutamyl-L-lysyl-D-alanyl-D-alanine. MurAc(oyl-L-Ala-D-gamma-Glu-L-Lys-D-Ala-D-Ala)-diphospho-undecaprenol + UDP-N-acetyl-alpha-D-glucosamine <=> Undecaprenyl-diphospho-N-acetylmuramoyl-(N-acetylglucosamine)-L-alanyl-gamma-D-glutamyl-L-lysyl-D-alanyl-D-alanine + UDP (R05662, EC 2.4.1.227). Catalysed by UDP-N-acetylglucosamine--N-acetylmuramyl-(pentapeptide) pyrophosphoryl-undecaprenol N-acetylglucosamine transferase: murG (IG195_00285).
- Undecaprenyl-diphospho-N-acetylmuramoyl-L-alanyl-D-glutamyl-meso-2,6-diaminopimeloyl-D-alanyl-D-alanine => Undecaprenyl-diphospho-N-acetylmuramoyl-(N-acetylglucosamine)-L-alanyl-D-glutamyl-meso-2,6-diaminopimeloyl-D-alanyl-D-alanine. Undecaprenyl-diphospho-N-acetylmuramoyl-L-alanyl-D-glutamyl-meso-2,6-diaminopimeloyl-D-alanyl-D-alanine + UDP-N-acetyl-alpha-D-glucosamine <=> Undecaprenyl-diphospho-N-acetylmuramoyl-(N-acetylglucosamine)-L-alanyl-D-glutamyl-meso-2,6-diaminopimeloyl-D-alanyl-D-alanine + UDP (R05032, EC 2.4.1.227). Catalysed by UDP-N-acetylglucosamine--N-acetylmuramyl-(pentapeptide) pyrophosphoryl-undecaprenol N-acetylglucosamine transferase: murG.

Other genes on the map:
- IG195_07665: FtsW/RodA/SpoVE family cell cycle protein [K03588; EC 2.4.99.28]
- IG195_07670: penicillin-binding protein 2 [K05364]
